A KEGG organism pathway
Organism: Methylobacterium oryzae (Prokaryotes > Bacteria > Alphaproteobacteria > Methylobacterium) (part 4 of 9)
Genes are placed on KEGG's reference pathway by orthology. The organism may not use every step.

[Reaction sequence 58]
5. D-Glyceraldehyde 3-phosphate + Glycerone phosphate <=> D-Fructose 1,6-bisphosphate. Reaction R01068 (fba, MOC_1334), as in step 7 of reaction sequence 12.
6. D-Fructose 1,6-bisphosphate <=> D-Fructose 6-phosphate. Reaction R00762 (MOC_4080, glpX), as in step 8 of reaction sequence 12.
7. D-Fructose 6-phosphate + D-Glyceraldehyde 3-phosphate <=> D-Erythrose 4-phosphate + D-Xylulose 5-phosphate. Reaction R01067 (MOC_2729, MOC_3367, MOC_3368, tkt), as in step 8 of reaction sequence 5.
8. D-Erythrose 4-phosphate + Glycerone phosphate <=> Sedoheptulose 1,7-bisphosphate. Sedoheptulose 1,7-bisphosphate <=> Glycerone phosphate + D-Erythrose 4-phosphate (R01829, EC 4.1.2.13). Catalysed by fructose-bisphosphate aldolase, class II: fba; fructose-bisphosphate aldolase, class I: MOC_1334.
9. From the product of step 7: D-Erythrose 4-phosphate + D-Fructose 6-phosphate <=> Sedoheptulose 7-phosphate + D-Glyceraldehyde 3-phosphate. Reaction R08575 (MOC_2731), as in step 7 of reaction sequence 5.
10. From the product of step 8: Sedoheptulose 1,7-bisphosphate <=> Sedoheptulose 7-phosphate. Sedoheptulose 1,7-bisphosphate + H2O <=> Sedoheptulose 7-phosphate + Orthophosphate (R01845, EC 3.1.3.11, 3.1.3.37). Catalysed by fructose-1,6-bisphosphatase II / sedoheptulose-1,7-bisphosphatase: glpX.
11. Sedoheptulose 7-phosphate + D-Glyceraldehyde 3-phosphate <=> D-Ribose 5-phosphate + D-Xylulose 5-phosphate. Reaction R01641 (MOC_2729, MOC_3367, MOC_3368, tkt), as in step 6 of reaction sequence 5.
12. D-Ribose 5-phosphate <=> D-Ribulose 5-phosphate. Reaction R01056 (rpiA), as in step 5 of reaction sequence 5.
13. From the product of step 11: D-Xylulose 5-phosphate <=> D-Ribulose 5-phosphate. Reaction R01529 (rpe), as in step 4 of reaction sequence 5.
14. D-Ribulose 5-phosphate <=> D-Ribulose 1,5-bisphosphate. ATP + D-Ribulose 5-phosphate <=> ADP + D-Ribulose 1,5-bisphosphate (R01523, EC 2.7.1.19). Catalysed by phosphoribulokinase: MOC_4079.

[Reaction sequence 59]
1. Uroporphyrinogen III <=> Precorrin 2. 2 S-Adenosyl-L-methionine + Uroporphyrinogen III <=> 2 S-Adenosyl-L-homocysteine + Precorrin 2 (R03194, EC 2.1.1.107). Catalysed by uroporphyrin-III C-methyltransferase / precorrin-2 dehydrogenase / sirohydrochlorin ferrochelatase: MOC_2718.
2. Precorrin 2 <=> Precorrin 3A. S-Adenosyl-L-methionine + Precorrin 2 <=> S-Adenosyl-L-homocysteine + Precorrin 3A + H+ (R03948, EC 2.1.1.130). Catalysed by precorrin-2/cobalt-factor-2 C20-methyltransferase: cobI (MOC_3498).
3. Precorrin 3A <=> Precorrin 3B. Precorrin 3A + Oxygen + NADH + H+ <=> Precorrin 3B + NAD+ + H2O (R05217, EC 1.14.13.83). Catalysed by precorrin-3B synthase: MOC_3496.
4. Precorrin 3B <=> Precorrin 4. S-Adenosyl-L-methionine + Precorrin 3B <=> S-Adenosyl-L-homocysteine + Precorrin 4 (R05180, EC 2.1.1.131). Catalysed by precorrin-3B C17-methyltransferase / cobalt-factor III methyltransferase: MOC_3499.
5. Precorrin 4 <=> Precorrin 5. S-Adenosyl-L-methionine + Precorrin 4 <=> S-Adenosyl-L-homocysteine + Precorrin 5 (R05181, EC 2.1.1.133). Catalysed by precorrin-4/cobalt-precorrin-4 C11-methyltransferase: cobM (MOC_3503).
6. Precorrin 5 <=> Precorrin 6X. Precorrin 6X + Acetate + S-Adenosyl-L-homocysteine <=> Precorrin 5 + S-Adenosyl-L-methionine + H2O (R05219, EC 2.1.1.152). Catalysed by precorrin-6A synthase: cobF (MOC_1916).
7. Precorrin 6X <=> Precorrin 6Y. Precorrin 6Y + NADP+ <=> Precorrin 6X + NADPH + H+ (R05150, EC 1.3.1.54). Catalysed by precorrin-6A/cobalt-precorrin-6A reductase: MOC_3500.
8. Precorrin 6Y <=> Precorrin 8X. 2 S-Adenosyl-L-methionine + Precorrin 6Y <=> 2 S-Adenosyl-L-homocysteine + Precorrin 8X + CO2 (R05149, EC 2.1.1.132). Catalysed by precorrin-6B C5,15-methyltransferase / cobalt-precorrin-6B C5,C15-methyltransferase: MOC_3501.
9. Precorrin 8X <=> Hydrogenobyrinate (R05177, EC 5.4.99.61). Catalysed by precorrin-8X/cobalt-precorrin-8 methylmutase: MOC_3497.
10. Hydrogenobyrinate <=> Hydrogenobyrinate a,c diamide. Hydrogenobyrinate + 2 L-Glutamine + 2 ATP + 2 H2O <=> Hydrogenobyrinate a,c diamide + 2 Orthophosphate + 2 L-Glutamate + 2 ADP (R05224, EC 6.3.5.9). Catalysed by cobyrinic acid a,c-diamide synthase: cobB (MOC_3504).
11. Hydrogenobyrinate a,c diamide <=> Cob(II)yrinate a,c diamide. Hydrogenobyrinate a,c diamide + Cobalt ion + ATP + H2O <=> Cob(II)yrinate a,c diamide + Orthophosphate + ADP + H+ (R05227, EC 6.6.1.2). Catalysed by cobaltochelatase CobN: cobN (MOC_3495); cobaltochelatase CobS: MOC_4223; cobaltochelatase CobT: cobT (MOC_4225).

[Reaction sequence 60 (genes listed for only part of it)]
1. Uroporphyrinogen III <=> Precorrin 2. Reaction R03194 (MOC_2718), as in step 1 of reaction sequence 59.
2. Precorrin 2 <=> Sirohydrochlorin. Precorrin 2 + NAD+ <=> Sirohydrochlorin + NADH + H+ (R03947, EC 1.3.1.76). Catalysed by uroporphyrin-III C-methyltransferase / precorrin-2 dehydrogenase / sirohydrochlorin ferrochelatase: MOC_2718.
3. Sirohydrochlorin <=> Cobalt-sirohydrochlorin. Reaction R05807. No gene is listed for this step.
4. Cobalt-sirohydrochlorin <=> Cobalt-factor III. Cobalt-sirohydrochlorin + S-Adenosyl-L-methionine <=> Cobalt-factor III + S-Adenosyl-L-homocysteine (R05808, EC 2.1.1.151). Catalysed by precorrin-2/cobalt-factor-2 C20-methyltransferase: cobI.
5. Cobalt-factor III <=> Cobalt-precorrin 4. S-Adenosyl-L-methionine + Cobalt-factor III + Reduced acceptor <=> S-Adenosyl-L-homocysteine + Cobalt-precorrin 4 + Acceptor (R11580, EC 2.1.1.272). Catalysed by precorrin-3B C17-methyltransferase / cobalt-factor III methyltransferase: MOC_3499.
6. Cobalt-precorrin 4 <=> Cobalt-precorrin 5A. Cobalt-precorrin 4 + S-Adenosyl-L-methionine <=> Cobalt-precorrin 5A + S-Adenosyl-L-homocysteine (R05810, EC 2.1.1.271). Catalysed by precorrin-4/cobalt-precorrin-4 C11-methyltransferase: cobM.
7. Cobalt-precorrin 5A <=> Cobalt-precorrin 5B. Cobalt-precorrin 5A + H2O <=> Cobalt-precorrin 5B + Acetaldehyde (R07772, EC 3.7.1.12). Catalysed by cobalt-precorrin 5A hydrolase: MOC_3502.
8. Cobalt-precorrin 5B <=> Cobalt-precorrin 6. Reaction R07773. No gene is listed for this step.
9. Cobalt-precorrin 6 <=> Cobalt-dihydro-precorrin 6. Cobalt-precorrin 6 + NADH + H+ <=> Cobalt-dihydro-precorrin 6 + NAD+ (R05812, EC 1.3.1.106). Catalysed by precorrin-6A/cobalt-precorrin-6A reductase: MOC_3500.
10. Cobalt-dihydro-precorrin 6 <=> Cobalt-precorrin 7. Cobalt-dihydro-precorrin 6 + S-Adenosyl-L-methionine <=> Cobalt-precorrin 7 + S-Adenosyl-L-homocysteine + CO2 (R07774, EC 2.1.1.196). Catalysed by precorrin-6B C5,15-methyltransferase / cobalt-precorrin-6B C5,C15-methyltransferase: MOC_3501.
11. Cobalt-precorrin 7 <=> Cobalt-precorrin 8. Cobalt-precorrin 7 + S-Adenosyl-L-methionine <=> Cobalt-precorrin 8 + S-Adenosyl-L-homocysteine (R07775, EC 2.1.1.289). Catalysed by precorrin-6B C5,15-methyltransferase / cobalt-precorrin-6B C5,C15-methyltransferase: MOC_3501.
12. Cobalt-precorrin 8 <=> Cobyrinate (R05814, EC 5.4.99.60). Catalysed by precorrin-8X/cobalt-precorrin-8 methylmutase: MOC_3497.
13. Cobyrinate <=> Cob(II)yrinate a,c diamide. Cobyrinate + 2 L-Glutamine + 2 ATP + 2 H2O <=> Cob(II)yrinate a,c diamide + 2 L-Glutamate + 2 ADP + 2 Orthophosphate (R05815, EC 6.3.5.11). Catalysed by cobyrinic acid a,c-diamide synthase: cobB.

[Reaction sequence 61 (genes listed for only part of it)]
1. UDP-N-acetyl-alpha-D-glucosamine <=> UDP-3-O-(3-hydroxytetradecanoyl)-N-acetylglucosamine. (3R)-3-Hydroxytetradecanoyl-[acyl-carrier protein] + UDP-N-acetyl-alpha-D-glucosamine <=> Acyl-carrier protein + UDP-3-O-(3-hydroxytetradecanoyl)-N-acetylglucosamine (R04567, EC 2.3.1.129). Catalysed by UDP-N-acetylglucosamine acyltransferase: lpxA (MOC_3948).
2. UDP-3-O-(3-hydroxytetradecanoyl)-N-acetylglucosamine <=> UDP-3-O-(3-hydroxytetradecanoyl)-D-glucosamine. UDP-3-O-(3-hydroxytetradecanoyl)-N-acetylglucosamine + H2O <=> UDP-3-O-(3-hydroxytetradecanoyl)-D-glucosamine + Acetate (R04587, EC 3.5.1.108). Catalysed by UDP-3-O-[3-hydroxymyristoyl] N-acetylglucosamine deacetylase: lpxC (MOC_2776), MOC_3241.
3. UDP-3-O-(3-hydroxytetradecanoyl)-D-glucosamine <=> UDP-2,3-bis(3-hydroxytetradecanoyl)glucosamine. UDP-3-O-(3-hydroxytetradecanoyl)-D-glucosamine + (3R)-3-Hydroxytetradecanoyl-[acyl-carrier protein] <=> UDP-2,3-bis(3-hydroxytetradecanoyl)glucosamine + Acyl-carrier protein (R04550, EC 2.3.1.191). Catalysed by UDP-3-O-[3-hydroxymyristoyl] glucosamine N-acyltransferase: lpxD (MOC_3950).
4. UDP-2,3-bis(3-hydroxytetradecanoyl)glucosamine <=> Lipid X. UDP-2,3-bis(3-hydroxytetradecanoyl)glucosamine + H2O <=> UMP + Lipid X (R04549, EC 3.6.1.54). Catalysed by UDP-2,3-diacylglucosamine hydrolase: MOC_3947.
5. UDP-2,3-bis(3-hydroxytetradecanoyl)glucosamine + Lipid X <=> Lipid A disaccharide. UDP-2,3-bis(3-hydroxytetradecanoyl)glucosamine + Lipid X <=> UDP + Lipid A disaccharide (R04606, EC 2.4.1.182). Catalysed by lipid-A-disaccharide synthase: lpxB (MOC_3946).
6. Lipid A disaccharide <=> 2,3,2'3'-Tetrakis(3-hydroxytetradecanoyl)-D-glucosaminyl-1,6-beta-D-glucosamine 1,4'-bisphosphate. ATP + Lipid A disaccharide <=> ADP + 2,3,2'3'-Tetrakis(3-hydroxytetradecanoyl)-D-glucosaminyl-1,6-beta-D-glucosamine 1,4'-bisphosphate (R04657, EC 2.7.1.130). Catalysed by tetraacyldisaccharide 4'-kinase: lpxK (MOC_1103).
7. 2,3,2'3'-Tetrakis(3-hydroxytetradecanoyl)-D-glucosaminyl-1,6-beta-D-glucosamine 1,4'-bisphosphate <=> 3-Deoxy-D-manno-octulosonyl-lipid IV(A). 2,3,2'3'-Tetrakis(3-hydroxytetradecanoyl)-D-glucosaminyl-1,6-beta-D-glucosamine 1,4'-bisphosphate + CMP-3-deoxy-D-manno-octulosonate <=> 3-Deoxy-D-manno-octulosonyl-lipid IV(A) + CMP (R04658, EC 2.4.99.12). Catalysed by 3-deoxy-D-manno-octulosonic-acid transferase: MOC_1104.
8. 3-Deoxy-D-manno-octulosonyl-lipid IV(A) <=> KDO2-lipid IVA. 3-Deoxy-D-manno-octulosonyl-lipid IV(A) + CMP-3-deoxy-D-manno-octulosonate <=> KDO2-lipid IVA + CMP (R05074, EC 2.4.99.13). Catalysed by 3-deoxy-D-manno-octulosonic-acid transferase: MOC_1104.
9. KDO2-lipid IVA <=> Lauroyl-KDO2-lipid IV(A). Dodecanoyl-[acyl-carrier protein] + KDO2-lipid IVA <=> Lauroyl-KDO2-lipid IV(A) + Acyl-carrier protein (R05146, EC 2.3.1.241). Catalysed by Kdo2-lipid IVA lauroyltransferase/acyltransferase: MOC_3445.
10. Lauroyl-KDO2-lipid IV(A) <=> KDO2-lipid A. Reaction R05075. No gene is listed for this step.

[Reaction sequence 62 (genes listed for only part of it)]
1. L-Glutamate <=> L-Glutamyl-tRNA(Glu). tRNA(Glu) + L-Glutamate + ATP <=> L-Glutamyl-tRNA(Glu) + Diphosphate + AMP (R05578, EC 6.1.1.17). Catalysed by glutamyl-tRNA synthetase: MOC_2413, gltX (MOC_6146).
2. L-Glutamyl-tRNA(Glu) <=> (S)-4-Amino-5-oxopentanoate. Reaction R04109. No gene is listed for this step.
3. (S)-4-Amino-5-oxopentanoate <=> 5-Aminolevulinate. 5-Aminolevulinate <=> (S)-4-Amino-5-oxopentanoate (R02272, EC 5.4.3.8). Catalysed by glutamate-1-semialdehyde 2,1-aminomutase: MOC_0329.
4. 5-Aminolevulinate <=> Porphobilinogen. 2 5-Aminolevulinate <=> Porphobilinogen + 2 H2O (R00036, EC 4.2.1.24). Catalysed by porphobilinogen synthase: MOC_6215.
5. Porphobilinogen <=> Hydroxymethylbilane. 4 Porphobilinogen + H2O <=> Hydroxymethylbilane + 4 Ammonia (R00084, EC 2.5.1.61). Catalysed by hydroxymethylbilane synthase: hemC (MOC_3205).
6. Hydroxymethylbilane <=> Uroporphyrinogen III. Hydroxymethylbilane <=> Uroporphyrinogen III + H2O (R03165, EC 4.2.1.75). Catalysed by uroporphyrinogen-III synthase: MOC_2458.
7. Uroporphyrinogen III <=> Coproporphyrinogen III. Uroporphyrinogen III <=> Coproporphyrinogen III + 4 CO2 (R03197, EC 4.1.1.37). Catalysed by uroporphyrinogen decarboxylase: hemE (MOC_4948).
8. Coproporphyrinogen III <=> Protoporphyrinogen IX. Coproporphyrinogen III + Oxygen <=> Protoporphyrinogen IX + 2 CO2 + 2 H2O (R03220, EC 1.3.3.3). Catalysed by coproporphyrinogen III oxidase: MOC_5360.
9. Protoporphyrinogen IX <=> Protoporphyrin. Protoporphyrinogen IX + 3 Acceptor <=> Protoporphyrin + 3 Reduced acceptor (R12605, EC 1.3.99.-). Catalysed by protoporphyrinogen IX oxidase: MOC_4947.
10. Protoporphyrin <=> Heme. Protoporphyrin + Fe2+ <=> Heme + 2 H+ (R00310, EC 4.98.1.1). Catalysed by protoporphyrin/coproporphyrin ferrochelatase: hemH (MOC_0913).

[Reaction sequence 63 (genes listed for only part of it)]
1. Cob(II)yrinate a,c diamide <=> Adenosyl cobyrinate a,c diamide. 2 ATP + 2 Cob(II)yrinate a,c diamide + [Reduced NADPH---hemoprotein reductase] <=> 2 Triphosphate + 2 Adenosyl cobyrinate a,c diamide + [Oxidized NADPH---hemoprotein reductase] (R12184, EC 2.5.1.17). Catalysed by cob(I)alamin adenosyltransferase: MOC_3328; cob(I)alamin adenosyltransferase: cobO (MOC_1845).
2. Adenosyl cobyrinate a,c diamide <=> Adenosyl cobyrinate hexaamide. Adenosyl cobyrinate a,c diamide + 4 L-Glutamine + 4 ATP + 4 H2O <=> Adenosyl cobyrinate hexaamide + 4 L-Glutamate + 4 Orthophosphate + 4 ADP (R05225, EC 6.3.5.10). Catalysed by adenosylcobyric acid synthase: cobQ (MOC_1846).
3. Adenosyl cobyrinate hexaamide <=> Adenosyl cobinamide. ATP + Adenosyl cobyrinate hexaamide + (R)-1-Aminopropan-2-ol <=> ADP + Orthophosphate + Adenosyl cobinamide (R07302, EC 6.3.1.10). Catalysed by cobalamin biosynthesis protein CobC: MOC_1851; adenosylcobinamide-phosphate synthase: cobD (MOC_1850).
4. Adenosyl cobinamide <=> Adenosyl cobinamide phosphate. Adenosyl cobinamide + ATP <=> Adenosyl cobinamide phosphate + ADP (R05221, EC 2.7.1.156). Catalysed by adenosylcobinamide kinase / adenosylcobinamide-phosphate guanylyltransferase: MOC_1844. Alternatively: Adenosyl cobinamide + GTP <=> Adenosyl cobinamide phosphate + GDP (R06558, EC 2.7.1.156). Catalysed by adenosylcobinamide kinase / adenosylcobinamide-phosphate guanylyltransferase: MOC_1844.
* Alternative to steps 3-4: Adenosyl cobyrinate hexaamide <=> Adenosyl cobinamide phosphate. Adenosyl cobyrinate hexaamide + D-1-Aminopropan-2-ol O-phosphate + ATP <=> Adenosyl cobinamide phosphate + ADP + Orthophosphate (R06529, EC 6.3.1.10). Catalysed by cobalamin biosynthesis protein CobC: MOC_1851; adenosylcobinamide-phosphate synthase: cobD.
5. Adenosyl cobinamide phosphate <=> Adenosine-GDP-cobinamide. Adenosyl cobinamide phosphate + GTP <=> Adenosine-GDP-cobinamide + Diphosphate (R05222, EC 2.7.7.62). Catalysed by adenosylcobinamide kinase / adenosylcobinamide-phosphate guanylyltransferase: MOC_1844.
6. New starting compound: Dimethylbenzimidazole <=> N1-(5-Phospho-alpha-D-ribosyl)-5,6-dimethylbenzimidazole. Nicotinate D-ribonucleotide + Dimethylbenzimidazole <=> Nicotinate + N1-(5-Phospho-alpha-D-ribosyl)-5,6-dimethylbenzimidazole + H+ (R04148, EC 2.4.2.21). Catalysed by nicotinate-nucleotide--dimethylbenzimidazole phosphoribosyltransferase: MOC_2383.
7. N1-(5-Phospho-alpha-D-ribosyl)-5,6-dimethylbenzimidazole <=> alpha-Ribazole. Reaction R04594. No gene is listed for this step.
8. Adenosine-GDP-cobinamide + alpha-Ribazole <=> Cobamide coenzyme. Cobamide coenzyme + GMP <=> Adenosine-GDP-cobinamide + alpha-Ribazole (R05223, EC 2.7.8.26). Catalysed by adenosylcobinamide-GDP ribazoletransferase: cobS (MOC_2384).

[Reaction sequence 64 (genes listed for only part of it)]
1. GTP <=> 2,5-Diamino-6-(5-phospho-D-ribosylamino)pyrimidin-4(3H)-one. GTP + 4 H2O <=> Formate + 2,5-Diamino-6-(5-phospho-D-ribosylamino)pyrimidin-4(3H)-one + 2 Orthophosphate (R00425, EC 3.5.4.25). Catalysed by 3,4-dihydroxy 2-butanone 4-phosphate synthase / GTP cyclohydrolase II: MOC_3121.
2. 2,5-Diamino-6-(5-phospho-D-ribosylamino)pyrimidin-4(3H)-one <=> 5-Amino-6-(5'-phosphoribosylamino)uracil. 2,5-Diamino-6-(5-phospho-D-ribosylamino)pyrimidin-4(3H)-one + H2O <=> 5-Amino-6-(5'-phosphoribosylamino)uracil + Ammonia (R03459, EC 3.5.4.26). Catalysed by diaminohydroxyphosphoribosylaminopyrimidine deaminase / 5-amino-6-(5-phosphoribosylamino)uracil reductase: ribD (MOC_4519).
3. 5-Amino-6-(5'-phosphoribosylamino)uracil <=> 5-Amino-6-(5'-phospho-D-ribitylamino)uracil. 5-Amino-6-(5'-phospho-D-ribitylamino)uracil + NADP+ <=> 5-Amino-6-(5'-phosphoribosylamino)uracil + NADPH + H+ (R03458, EC 1.1.1.193). Catalysed by diaminohydroxyphosphoribosylaminopyrimidine deaminase / 5-amino-6-(5-phosphoribosylamino)uracil reductase: ribD.
4. 5-Amino-6-(5'-phospho-D-ribitylamino)uracil <=> 5-Amino-6-(1-D-ribitylamino)uracil. Reaction R07280. No gene is listed for this step.
5. New starting compound: D-Ribulose 5-phosphate <=> L-3,4-Dihydroxybutan-2-one 4-phosphate. D-Ribulose 5-phosphate <=> L-3,4-Dihydroxybutan-2-one 4-phosphate + Formate (R07281, EC 4.1.99.12). Catalysed by 3,4-dihydroxy 2-butanone 4-phosphate synthase / GTP cyclohydrolase II: MOC_3121.
6. 5-Amino-6-(1-D-ribitylamino)uracil + L-3,4-Dihydroxybutan-2-one 4-phosphate <=> 6,7-Dimethyl-8-(D-ribityl)lumazine. 5-Amino-6-(1-D-ribitylamino)uracil + L-3,4-Dihydroxybutan-2-one 4-phosphate <=> 6,7-Dimethyl-8-(D-ribityl)lumazine + 2 H2O + Orthophosphate (R04457, EC 2.5.1.78). Catalysed by 6,7-dimethyl-8-ribityllumazine synthase: ribH (MOC_4545).
7. 6,7-Dimethyl-8-(D-ribityl)lumazine <=> Riboflavin. 2 6,7-Dimethyl-8-(D-ribityl)lumazine <=> Riboflavin + 5-Amino-6-(1-D-ribitylamino)uracil (R00066, EC 2.5.1.9). Catalysed by riboflavin synthase: ribE (MOC_4520).
8. Riboflavin <=> FMN. ATP + Riboflavin <=> ADP + FMN (R00549, EC 2.7.1.26). Catalysed by riboflavin kinase / FMN adenylyltransferase: ribF (MOC_1101).
9. FMN <=> FAD. ATP + FMN <=> Diphosphate + FAD (R00161, EC 2.7.7.2). Catalysed by riboflavin kinase / FMN adenylyltransferase: ribF.

[Reaction sequence 65]
1. ADP <=> dADP. dADP + Thioredoxin disulfide + H2O <=> Thioredoxin + ADP (R02017, EC 1.17.4.1). Catalysed by ribonucleoside-diphosphate reductase alpha chain: MOC_0308.
2. dADP <=> dATP. ATP + dADP <=> ADP + dATP (R01137, EC 2.7.4.6). Catalysed by nucleoside-diphosphate kinase: MOC_0645.
3. New starting compound: GDP <=> dGDP. dGDP + Thioredoxin disulfide + H2O <=> GDP + Thioredoxin (R02019, EC 1.17.4.1). Catalysed by ribonucleoside-diphosphate reductase alpha chain: MOC_0308.
4. dGDP <=> dGTP. ATP + dGDP <=> ADP + dGTP (R01857, EC 2.7.4.6). Catalysed by nucleoside-diphosphate kinase: MOC_0645.
5. New starting compound: CDP <=> dCDP. dCDP + Thioredoxin disulfide + H2O <=> Thioredoxin + CDP (R02024, EC 1.17.4.1). Catalysed by ribonucleoside-diphosphate reductase alpha chain: MOC_0308.
6. dCDP <=> dCTP. ATP + dCDP <=> ADP + dCTP (R02326, EC 2.7.4.6). Catalysed by nucleoside-diphosphate kinase: MOC_0645.
7. New starting compound: UDP <=> dUDP. dUDP + Thioredoxin disulfide + H2O <=> Thioredoxin + UDP (R02018, EC 1.17.4.1). Catalysed by ribonucleoside-diphosphate reductase alpha chain: MOC_0308.
8. dUDP <=> dUTP. ATP + dUDP <=> ADP + dUTP (R02331, EC 2.7.4.6). Catalysed by nucleoside-diphosphate kinase: MOC_0645.

[Reaction sequence 66 (genes listed for only part of it)]
1. D-Glyceraldehyde 3-phosphate + Pyruvate <=> 1-Deoxy-D-xylulose 5-phosphate. Pyruvate + D-Glyceraldehyde 3-phosphate <=> 1-Deoxy-D-xylulose 5-phosphate + CO2 (R05636, EC 2.2.1.7). Catalysed by 1-deoxy-D-xylulose-5-phosphate synthase: MOC_3972, dxs (MOC_4561).
2. 1-Deoxy-D-xylulose 5-phosphate <=> 2-C-Methyl-D-erythritol 4-phosphate. 2-C-Methyl-D-erythritol 4-phosphate + NADP+ <=> 1-Deoxy-D-xylulose 5-phosphate + NADPH + H+ (R05688, EC 1.1.1.267). Catalysed by 1-deoxy-D-xylulose-5-phosphate reductoisomerase: dxr (MOC_3957).
3. 2-C-Methyl-D-erythritol 4-phosphate <=> 4-(Cytidine 5'-diphospho)-2-C-methyl-D-erythritol. 2-C-Methyl-D-erythritol 4-phosphate + CTP <=> 4-(Cytidine 5'-diphospho)-2-C-methyl-D-erythritol + Diphosphate (R05633, EC 2.7.7.60). Catalysed by 2-C-methyl-D-erythritol 4-phosphate cytidylyltransferase / 2-C-methyl-D-erythritol 2,4-cyclodiphosphate synthase: MOC_2580.
4. 4-(Cytidine 5'-diphospho)-2-C-methyl-D-erythritol <=> 2-Phospho-4-(cytidine 5'-diphospho)-2-C-methyl-D-erythritol. 4-(Cytidine 5'-diphospho)-2-C-methyl-D-erythritol + ATP <=> 2-Phospho-4-(cytidine 5'-diphospho)-2-C-methyl-D-erythritol + ADP (R05634, EC 2.7.1.148). Catalysed by 4-diphosphocytidyl-2-C-methyl-D-erythritol kinase: ispE (MOC_5919).
5. 2-Phospho-4-(cytidine 5'-diphospho)-2-C-methyl-D-erythritol <=> 2-C-Methyl-D-erythritol 2,4-cyclodiphosphate. 2-Phospho-4-(cytidine 5'-diphospho)-2-C-methyl-D-erythritol <=> 2-C-Methyl-D-erythritol 2,4-cyclodiphosphate + CMP (R05637, EC 4.6.1.12). Catalysed by 2-C-methyl-D-erythritol 4-phosphate cytidylyltransferase / 2-C-methyl-D-erythritol 2,4-cyclodiphosphate synthase: MOC_2580.
6. 2-C-Methyl-D-erythritol 2,4-cyclodiphosphate <=> 1-Hydroxy-2-methyl-2-butenyl 4-diphosphate. 2-C-Methyl-D-erythritol 2,4-cyclodiphosphate + 2 Reduced ferredoxin <=> 1-Hydroxy-2-methyl-2-butenyl 4-diphosphate + H2O + 2 Oxidized ferredoxin (R08689, EC 1.17.7.1). Catalysed by (E)-4-hydroxy-3-methylbut-2-enyl-diphosphate synthase: ispG (MOC_4487). Alternatively: 1-Hydroxy-2-methyl-2-butenyl 4-diphosphate + H2O + Oxidized flavodoxin <=> 2-C-Methyl-D-erythritol 2,4-cyclodiphosphate + Reduced flavodoxin (R10859, EC 1.17.7.3). Catalysed by (E)-4-hydroxy-3-methylbut-2-enyl-diphosphate synthase: ispG.
7. 1-Hydroxy-2-methyl-2-butenyl 4-diphosphate <=> Isopentenyl diphosphate. 1-Hydroxy-2-methyl-2-butenyl 4-diphosphate + 2 Reduced ferredoxin + 2 H+ <=> Isopentenyl diphosphate + 2 Oxidized ferredoxin + H2O (R05884, EC 1.17.7.4). Catalysed by 4-hydroxy-3-methylbut-2-en-1-yl diphosphate reductase: ispH (MOC_4974).
8. Isopentenyl diphosphate <=> Dimethylallyl diphosphate. Reaction R01123. No gene is listed for this step.

[Reaction sequence 67 (genes listed for only part of it)]
1. Malonyl-[acyl-carrier protein] <=> Malonyl-[acp] methyl ester. Reaction R09543. No gene is listed for this step.
2. Malonyl-[acp] methyl ester <=> 3-Ketoglutaryl-[acp] methyl ester. Malonyl-[acp] methyl ester + Malonyl-[acyl-carrier protein] <=> 3-Ketoglutaryl-[acp] methyl ester + CO2 + Acyl-carrier protein (R10115, EC 2.3.1.179, 2.3.1.41). Catalysed by 3-oxoacyl-[acyl-carrier-protein] synthase I: MOC_3049; 3-oxoacyl-[acyl-carrier-protein] synthase II: MOC_2305, MOC_3449, MOC_5723.
3. 3-Ketoglutaryl-[acp] methyl ester <=> 3-Hydroxyglutaryl-[acp] methyl ester. 3-Ketoglutaryl-[acp] methyl ester + NADPH + H+ <=> 3-Hydroxyglutaryl-[acp] methyl ester + NADP+ (R10116, EC 1.1.1.100). Catalysed by 3-oxoacyl-[acyl-carrier protein] reductase: MOC_0518, MOC_0542, MOC_0585, MOC_2118, fabG, MOC_3218, MOC_3448.
4. 3-Hydroxyglutaryl-[acp] methyl ester <=> Enoylglutaryl-[acp] methyl ester. 3-Hydroxyglutaryl-[acp] methyl ester <=> Enoylglutaryl-[acp] methyl ester + H2O (R10117, EC 4.2.1.59). Catalysed by 3-hydroxyacyl-[acyl-carrier-protein] dehydratase: MOC_3949, fabZ.
5. Enoylglutaryl-[acp] methyl ester <=> Glutaryl-[acp] methyl ester. Enoylglutaryl-[acp] methyl ester + NADPH + H+ <=> Glutaryl-[acp] methyl ester + NADP+ (R10118, EC 1.3.1.10). Catalysed by enoyl-[acyl-carrier protein] reductase I: MOC_3047, MOC_6103.
6. Glutaryl-[acp] methyl ester <=> 3-Ketopimeloyl-[acp] methyl ester. Glutaryl-[acp] methyl ester + Malonyl-[acyl-carrier protein] <=> 3-Ketopimeloyl-[acp] methyl ester + CO2 + Acyl-carrier protein (R10119, EC 2.3.1.179, 2.3.1.41). Catalysed by 3-oxoacyl-[acyl-carrier-protein] synthase I: MOC_3049; 3-oxoacyl-[acyl-carrier-protein] synthase II: MOC_2305, MOC_3449, MOC_5723.
7. 3-Ketopimeloyl-[acp] methyl ester <=> 3-Hydroxypimeloyl-[acp] methyl ester. 3-Ketopimeloyl-[acp] methyl ester + NADPH + H+ <=> 3-Hydroxypimeloyl-[acp] methyl ester + NADP+ (R10120, EC 1.1.1.100). Catalysed by 3-oxoacyl-[acyl-carrier protein] reductase: MOC_0518, MOC_0542, MOC_0585, MOC_2118, fabG, MOC_3218, MOC_3448.
8. 3-Hydroxypimeloyl-[acp] methyl ester <=> Enoylpimeloyl-[acp] methyl ester. 3-Hydroxypimeloyl-[acp] methyl ester <=> Enoylpimeloyl-[acp] methyl ester + H2O (R10121, EC 4.2.1.59). Catalysed by 3-hydroxyacyl-[acyl-carrier-protein] dehydratase: MOC_3949, fabZ.
9. Enoylpimeloyl-[acp] methyl ester <=> Pimeloyl-[acyl-carrier protein] methyl ester. Enoylpimeloyl-[acp] methyl ester + NADPH + H+ <=> Pimeloyl-[acyl-carrier protein] methyl ester + NADP+ (R10122, EC 1.3.1.10). Catalysed by enoyl-[acyl-carrier protein] reductase I: MOC_3047, MOC_6103.
10. Pimeloyl-[acyl-carrier protein] methyl ester <=> Pimeloyl-[acyl-carrier protein]. Reaction R09725. No gene is listed for this step.

[Reaction sequence 68 (genes listed for only part of it)]
1. Phosphoenolpyruvate + D-Erythrose 4-phosphate <=> 2-Dehydro-3-deoxy-D-arabino-heptonate 7-phosphate. Phosphoenolpyruvate + D-Erythrose 4-phosphate + H2O <=> 2-Dehydro-3-deoxy-D-arabino-heptonate 7-phosphate + Orthophosphate (R01826, EC 2.5.1.54). Catalysed by 3-deoxy-7-phosphoheptulonate synthase: MOC_3061.
2. 2-Dehydro-3-deoxy-D-arabino-heptonate 7-phosphate <=> 3-Dehydroquinate. Reaction R03083. No gene is listed for this step.
3. 3-Dehydroquinate <=> 3-Dehydroshikimate. 3-Dehydroquinate <=> 3-Dehydroshikimate + H2O (R03084, EC 4.2.1.10). Catalysed by 3-dehydroquinate dehydratase II: MOC_5883.
4. 3-Dehydroshikimate <=> Shikimate. Shikimate + NADP+ <=> 3-Dehydroshikimate + NADPH + H+ (R02413, EC 1.1.1.25). Catalysed by shikimate dehydrogenase: MOC_4937.
5. Shikimate <=> Shikimate 3-phosphate. ATP + Shikimate <=> ADP + Shikimate 3-phosphate (R02412, EC 2.7.1.71). Catalysed by shikimate kinase: MOC_0846.
6. Shikimate 3-phosphate <=> 5-O-(1-Carboxyvinyl)-3-phosphoshikimate. Phosphoenolpyruvate + Shikimate 3-phosphate <=> Orthophosphate + 5-O-(1-Carboxyvinyl)-3-phosphoshikimate (R03460, EC 2.5.1.19). Catalysed by 3-phosphoshikimate 1-carboxyvinyltransferase: aroA (MOC_6199).
7. 5-O-(1-Carboxyvinyl)-3-phosphoshikimate <=> Chorismate. 5-O-(1-Carboxyvinyl)-3-phosphoshikimate <=> Chorismate + Orthophosphate (R01714, EC 4.2.3.5). Catalysed by chorismate synthase: aroC (MOC_3122).

[Reaction sequence 69]
1. L-Glutamine <=> Carbamoyl phosphate. 2 ATP + L-Glutamine + HCO3- + H2O <=> 2 ADP + Orthophosphate + L-Glutamate + Carbamoyl phosphate (R00575, EC 6.3.5.5). Catalysed by carbamoyl-phosphate synthase large subunit: MOC_0729; carbamoyl-phosphate synthase small subunit: MOC_0732.
2. Carbamoyl phosphate <=> N-Carbamoyl-L-aspartate. Carbamoyl phosphate + L-Aspartate <=> Orthophosphate + N-Carbamoyl-L-aspartate (R01397, EC 2.1.3.2). Catalysed by aspartate carbamoyltransferase catalytic subunit: pyrB (MOC_1226).
3. N-Carbamoyl-L-aspartate <=> (S)-Dihydroorotate. (S)-Dihydroorotate + H2O <=> N-Carbamoyl-L-aspartate (R01993, EC 3.5.2.3). Catalysed by dihydroorotase: MOC_0465, MOC_0628, MOC_3731, MOC_5040, pyrC (MOC_5885).
4. (S)-Dihydroorotate <=> Orotate. (S)-Dihydroorotate + Quinone <=> Orotate + Hydroquinone (R01868, EC 1.3.5.2). Catalysed by dihydroorotate dehydrogenase: pyrD (MOC_0703).
5. Orotate + 5-Phospho-alpha-D-ribose 1-diphosphate <=> Orotidine 5'-phosphate. Orotidine 5'-phosphate + Diphosphate <=> Orotate + 5-Phospho-alpha-D-ribose 1-diphosphate (R01870, EC 2.4.2.10). Catalysed by orotate phosphoribosyltransferase: MOC_5884.
6. Orotidine 5'-phosphate <=> UMP. Orotidine 5'-phosphate <=> UMP + CO2 (R00965, EC 4.1.1.23). Catalysed by orotidine-5'-phosphate decarboxylase: MOC_2156.

[Reaction sequence 70 (genes listed for only part of it)]
1. Chorismate <=> 4-Hydroxybenzoate. Reaction R01302. No gene is listed for this step.
2. 4-Hydroxybenzoate + all-trans-Polyprenyl diphosphate <=> 4-Hydroxy-3-polyprenylbenzoate. all-trans-Polyprenyl diphosphate + 4-Hydroxybenzoate <=> 4-Hydroxy-3-polyprenylbenzoate + Diphosphate (R05000, EC 2.5.1.39). Catalysed by 4-hydroxybenzoate polyprenyltransferase: ubiA (MOC_5953).
3. 4-Hydroxy-3-polyprenylbenzoate <=> 2-Polyprenylphenol. 2-Polyprenylphenol + CO2 <=> 4-Hydroxy-3-polyprenylbenzoate (R04985, EC 4.1.1.98). Catalysed by flavin prenyltransferase: MOC_3632.
4. 2-Polyprenylphenol <=> 2-Polyprenyl-6-hydroxyphenol. Reaction R08768. No gene is listed for this step.
5. 2-Polyprenyl-6-hydroxyphenol <=> 2-Polyprenyl-6-methoxyphenol. 2-Polyprenyl-6-hydroxyphenol + S-Adenosyl-L-methionine <=> 2-Polyprenyl-6-methoxyphenol + S-Adenosyl-L-homocysteine (R08769, EC 2.1.1.222). Catalysed by 2-polyprenyl-6-hydroxyphenyl methylase / 3-demethylubiquinone-9 3-methyltransferase: ubiG (MOC_0137).
6. 2-Polyprenyl-6-methoxyphenol <=> 2-Methoxy-6-all-trans-polyprenyl-1,4-benzoquinol. 2-Polyprenyl-6-methoxyphenol + Oxygen <=> 2-Methoxy-6-all-trans-polyprenyl-1,4-benzoquinol + H2O (R12658, EC 1.14.13.-). Catalysed by 2-octaprenyl-6-methoxyphenol hydroxylase: MOC_2052, MOC_4153.
7. 2-Methoxy-6-all-trans-polyprenyl-1,4-benzoquinol <=> 5-Methoxy-2-methyl-3-(all-trans-polyprenyl)benzene-1,4-diol. S-Adenosyl-L-methionine + 2-Methoxy-6-all-trans-polyprenyl-1,4-benzoquinol <=> S-Adenosyl-L-homocysteine + 5-Methoxy-2-methyl-3-(all-trans-polyprenyl)benzene-1,4-diol (R09737, EC 2.1.1.201). Catalysed by demethylmenaquinone methyltransferase / 2-methoxy-6-polyprenyl-1,4-benzoquinol methylase: ubiE (MOC_3035).
8. 5-Methoxy-2-methyl-3-(all-trans-polyprenyl)benzene-1,4-diol <=> 3-Demethylubiquinol. Reaction R12067. No gene is listed for this step.
9. 3-Demethylubiquinol <=> Ubiquinol. S-Adenosyl-L-methionine + 3-Demethylubiquinol <=> S-Adenosyl-L-homocysteine + Ubiquinol (R12657, EC 2.1.1.64). Catalysed by 2-polyprenyl-6-hydroxyphenyl methylase / 3-demethylubiquinone-9 3-methyltransferase: ubiG.

[Reaction sequence 71]
1. UDP <=> dUDP. Reaction R02018 (MOC_0308), as in step 7 of reaction sequence 65.

The pathway described above: Metabolic pathways - Methylobacterium oryzae
KEGG pathway mor01100
